Model Exported from COBRA Toolbox (hongzhonglu/yeast_GEM_multi_omics_analysis): Sulfur metabolism
Organism: Saccharomyces cerevisiae S288C
14 reactions and 12 genes.

- hydrogen cyanide + thiosulfate <=> 2 H+ + sulphite + thiocyanate in the cytoplasm. thiosulfate:cyanide sulfurtranserase, encoded by TUM1 or RDL1 or RDL2. added after new annotation (PR #142) | MetaNetX ID curated (PR #220) | model.S(606,3687) curated (PR #222)
- H2O + NAD + hypotaurine => H+ + NADH + taurine in the cytoplasm. hypotaurine:NAD+ oxidoreductase, no gene assigned.
- 2-oxoglutarate + oxygen + taurine => aminoacetaldehyde + CO2 + H+ + succinate + sulphite in the cytoplasm. taurine dioxygenase, encoded by JLP1.
- 2-oxoglutarate + oxygen + alkanesulfonate <=> aminoacetaldehyde + CO2 + succinate + sulphite in the cytoplasm. alkanesulfonate dioxygenase, encoded by JLP1. Sulfur volatiles curation (PR #296)
- 4 H+ + 3 NADPH + sulphite => 3 H2O + hydrogen sulfide + 3 NADP(+) in the cytoplasm. sulfite reductase (NADPH2), encoded by MET10 and MET5. model.S(601,786) curated (PR #222)
- hydrogen sulfide + 2 oxygen => H+ + sulphate in the cytoplasm. Hydrogen sulfide oxidation, no gene assigned. added after the Biolog update (PR #149); general sulfur metabolism_S Source
- ADP + H+ + sulphate => 5'-adenylyl sulfate + phosphate in the cytoplasm. sulfate adenylyltransferase (ADP), encoded by APA1.
- 5'-adenylyl sulfate + ATP => 3'-phospho-5'-adenylyl sulfate + ADP + H+ in the cytoplasm. adenylyl-sulfate kinase, encoded by MET14.
- 3'-phospho-5'-adenylyl sulfate + TRX1 => adenosine 3',5'-bismonophosphate + H+ + sulphite + TRX1 disulphide in the cytoplasm. phosphoadenylyl-sulfate reductase (thioredoxin), encoded by (TRX2 and MET16) or (TRX1 and MET16). model.S(601,680) curated (PR #222)
- adenosine 3',5'-bismonophosphate + H2O => AMP + phosphate in the cytoplasm. 3',5'-bisphosphate nucleotidase, encoded by MET22.
- TRX1 + 3-mercaptopyruvate <=> hydrogen sulfide + pyruvate + TRX1 disulphide in the cytoplasm. 3-mercaptopyruvate sulfurtransferase, encoded by TUM1. Sulfur volatiles curation (PR #296)
- H2O + trithionate <=> sulphate + thiosulfate in the cytoplasm. trithionate thiosulfohydrolase, no gene assigned. Sulfur volatiles curation (PR #296)
- FMNH2 + oxygen + 2-hydroxyethane-1-sulfonate => FMN + glycolaldehyde + 2 H+ + H2O + sulphite in the cytoplasm. FMNH2-dependent alkanesulfonate monooxygenase, no gene assigned.
- 2-oxoglutarate + L-cysteine <=> L-glutamate + 3-mercaptopyruvate in the cytoplasm. L-cysteine:2-oxoglutarate aminotransferase, no gene assigned. Sulfur volatiles curation (PR #296)

Genes: MET22, MET14, TRX2, MET16, TRX1, APA1, MET10, MET5, JLP1, TUM1, RDL1, RDL2